One subsystem of fwgem Ectocarpus sp6 SP, a genome-scale metabolic model of Ectocarpus: 5 reactions.

reaction | equation | compartment | EC | gene rule | PMID
S-adenosyl-L-methionine:methylarsonite As-methyltransferase | 2 dimethylarsinous acid + dioxygen -> 2 cacodylate + 2 H+ | cytosol | - | - | -
RXN-21019 | arsenous acid + 3 glutathione -> arsenic triglutathione + 3 H2O | cytosol | - | - | -
RXN-22323 | 2 glutathione + methylarsonous acid -> monomethylarsino-diglutathione + 2 H2O | cytosol | - | - | -
RXN-22324 | dimethylarsinous acid + glutathione -> dimethylarsino-glutathione + H2O | cytosol | - | - | -
RXN-22337 | 2 methylarsonous acid + dioxygen -> 2 methylarsonate + 2 H+ | cytosol | - | - | -

Subsystem: arsenic detoxification (mammals)